861.5 (emmamglass/PATHGENN): Valine, leucine and isoleucine degradation
Organism: Fusobacterium ulcerans
9 reactions and 4 genes.
The model file names no subsystems; reactions are grouped by the subsystem or pathway that their identifiers have in BiGG, VMH, KEGG or MetaCyc, so a group may be only a fragment of its pathway.
Gene identifiers with a prefix, such as bcen:DM39_5326, appear to be sequence matches in KEGG and can belong to other species.

- L-Valine + 2-Oxoglutarate ⇌ L-Glutamate + 3-Methyl-2-oxobutanoate in the cytosol. Valine Transaminase (EC 2.6.1.42, 2.6.1.6), encoded by bcen:DM39_5326 or ful:C4N20_04530.
- L-Isoleucine + 2-Oxoglutarate ⇌ L-Glutamate + 3MOP in the cytosol. Isoleucine Transaminase (EC 2.6.1.42), encoded by bcen:DM39_5326 or ful:C4N20_04530.
- L-Leucine + 2-Oxoglutarate ⇌ 4MOP + L-Glutamate in the cytosol. BRANCHED-CHAINAMINOTRANSFERLEU-RXN (EC 2.6.1.42, 2.6.1.6, 2.6.1.67), encoded by bcen:DM39_5326 or ful:C4N20_04530.
- TPP + H+ + 4MOP ⇌ 3-Methyl-1-hydroxybutyl-TPP + CO2 in the cytosol. 3-methyl-2-oxobutanoate dehydrogenase, 4-Methyl-2-oxopentanoate transforming (EC 1.2.4.4), encoded by sta:STHERM_c19760.
- TPP + H+ + 3MOP ⇌ 2-Methyl-1-hydroxybutyl-TPP + CO2 in the cytosol. 3-methyl-2-oxobutanoate dehydrogenase, 3-Methyl-2-oxopentanoate transforming (EC 1.2.4.4), encoded by sta:STHERM_c19760.
- TPP + H+ + 3-Methyl-2-oxobutanoate ⇌ CO2 + 2-Methyl-1-hydroxypropyl-TPP in the cytosol. 3-methyl-2-oxobutanoate dehydrogenase (EC 1.2.4.4), encoded by sta:STHERM_c19760.
- 2-Methyl-1-hydroxypropyl-TPP + Lipoamide ⇌ TPP + S-(2-Methylpropionyl)-dihydrolipoamide in the cytosol. 3-methyl-2-oxobutanoate dehydrogenase, 2-Methyl-1-hydroxypropyl-ThPP transforming (EC 1.2.4.4), encoded by sta:STHERM_c19760.
- Isovaleryl-CoA + FAD ⇌ Dimethylacryloyl-CoA + FADH2 in the cytosol. Isovaleryl-Coa Dehydrogenase (EC 1.3.8.4, 1.3.99.10, 1.3.99.3), encoded by psyt:DSAG12_01122.
- HMG-CoA ⇌ 3-Methylglutaconyl-CoA + H2O in the cytosol. (S)-3-Hydroxy-3-Methylglutaryl-Coa Hydro-Lyase (Trans-3-Methylglutaconyl-Coa-Forming) (EC 4.2.1.18), no gene assigned.